Cardiolipin Biosynthesis CL(15:0/15:1(11Z)/15:1(11Z)/15:1(9Z)) (SMP0010634, PW011492)

Organism: Saccharomyces cerevisiae
Category: Metabolic

Summary
The biosynthesis of cardiolipin (CL) begins in the endoplasmic reticulum. Glycerone phosphate interacts with an NADPH resulting in the release of NADP and glycerol 3-phosphate. Glycerol 3-phosphate reacts with glycerol-3-phosphate O-acyltransferase resulting in the release of 1-acyl-sn-glycerol 3-phosphate (lysophosphatidic acid or LysoPA). The resulting compound reacts with an acyl-CoA via lysophosphatidate acyltransferase, resulting in the release of a phosphatidic acid (PA or 1,2-diacyl-sn-glycerol 3-phosphate). Phosphatidic acid is transported to the mitochondrial outer membrane. Once in, it gets transported into the mitochondrial inner membrane. The phosphatidic acid reacts with cytidine triphosphate through a phosphatidate cytidyltransferase resulting in the release of a CDP-diacylglycerol (CDP-DG). The resulting compound reacts with a glycerol 3-phosphate through a CDP-diacylglycerol-glycerol-3-phosphate 3-phosphatidyltransferase resulting in the release of cytidine monophosphate and phosphatidylglycerophosphate (PGP). PGP reacts with phosphatidylglycerophosphatase GEP4 resulting in the release of phosphatidylglycerol (PG). PG reacts with a CDP-DG through a cardiolipin synthase resulting in the release of CL and cytidine monophosphate. Cardiolipin remodelling begins with the removal of an acyl chain to form 1-monolysocardiolipin (1-MLCL) via the lipase Cld1p. This is followed by the enzyme Taz1p transferring an acyl chain from a phospholipid (e.g. phosphatidylcholine) to reform cardiolipin.

Proteins
Glycerol-3-phosphate O-acyltransferase 2 (GPT2, P36148); Glycerol-3-phosphate O-acyltransferase 1 (SCT1, P32784); acyl-CoA:lyso-phospholipid acyltransferase (ALE1, Q08548); Probable 1-acyl-sn-glycerol-3-phosphate acyltransferase (SLC1, P33333); Lipase 4 (TGL4, P36165); Lysophosphatidic acid:oleoyl-CoA acyltransferase 1 (LOA1, Q06508); Lipase 5 (TGL5, Q12043); CDP-diacylglycerol--glycerol-3-phosphate 3-phosphatidyltransferase (PGS1, P25578); Phosphatidate cytidylyltransferase, mitochondrial (TAM41, P53230); Phosphatidylglycerophosphatase GEP4, mitochondrial (GEP4, P38812); Protein UPS1, mitochondrial (UPS1, Q05776); Mitochondrial distribution and morphology protein 34 (MDM34, P53083); Phosphatidate cytidylyltransferase (CDS1, P38221); Mitochondrial distribution and morphology protein 35 (MDM35, O60200); Maintenance of mitochondrial morphology protein 1 (MMM1, P41800); Mitochondrial distribution and morphology protein 10 (MDM10, P18409); Mitochondrial distribution and morphology protein 12 (MDM12, Q92328); Cardiolipin synthase (CMP-forming) (CRD1, Q07560); lipase Cldp1 (CENPK1137D_3078, N1P9W4); transacylase Taz1p (CENPK1137D_1833, N1NWI7)

Metabolites
(2E)-Hexadecenoyl-CoA; 1-MLCL(0:0/16:0/16:0/16:0); 1-palmitoylglycerol 3-phosphate; 2-MLCL(16:0/16:0/16:0/0:0); CDP-DG(15:0/15:1(11Z)); CDP-DG(15:1(11Z)/15:1(9Z)); CL(15:0/15:1(11Z)/15:1(11Z)/15:1(9Z)); Coenzyme A; Cytidine monophosphate; Cytidine triphosphate; Glycerol 3-phosphate; Glycerone phosphate; Hydrogen Ion; NADP; NADPH; PA(15:0/15:1(11Z)); PG(15:0/15:1(11Z)); PGP(15:0/15:1(11Z)); Palmityl-CoA; Phosphate; Pyrophosphate; Water

Reactions and transport
1. Hydrogen Ion + Glycerone phosphate + NADPH => NADP + Glycerol 3-phosphate
2. (2E)-Hexadecenoyl-CoA + Glycerol 3-phosphate => Coenzyme A + 1-palmitoylglycerol 3-phosphate; catalyst: Glycerol-3-phosphate O-acyltransferase (GPT2, SCT1)
3. Palmityl-CoA + 1-palmitoylglycerol 3-phosphate => Coenzyme A + PA(15:0/15:1(11Z)); catalyst: oleoyl-CoA: lysophosphatidate acyltransferase (LOA1, ALE1, TGL4, SLC1, TGL5)
4. Transport: PA(15:0/15:1(11Z)) [Mitochondrial Outer Membrane] => PA(15:0/15:1(11Z)) [Inner Membrane]; transporter: Ups1/Mdm35p heterodimer (UPS1, MDM35)
5. Transport: PA(15:0/15:1(11Z)) [Endoplasmic Reticulum] => PA(15:0/15:1(11Z)) [Mitochondrial Outer Membrane]; transporter: ERMES COMPLEX (MMM1, MDM12, MDM10, MDM34)
6. PA(15:0/15:1(11Z)) + Cytidine triphosphate + Hydrogen Ion => CDP-DG(15:0/15:1(11Z)) + Pyrophosphate; catalyst: Phosphatidate cytidylyltransferase (CDS1, TAM41); EC 2.7.7.41
7. CDP-DG(15:0/15:1(11Z)) + Glycerol 3-phosphate => Cytidine monophosphate + Hydrogen Ion + PGP(15:0/15:1(11Z)); catalyst: CDP-diacylglycerol--glycerol-3-phosphate 3-phosphatidyltransferase (PGS1); EC 2.7.8.5
8. Water + PGP(15:0/15:1(11Z)) => PG(15:0/15:1(11Z)) + Phosphate; catalyst: Phosphatidylglycerophosphatase GEP4, mitochondrial (GEP4); EC 3.1.3.27
9. PG(15:0/15:1(11Z)) + CDP-DG(15:1(11Z)/15:1(9Z)) => Cytidine monophosphate + Hydrogen Ion + CL(15:0/15:1(11Z)/15:1(11Z)/15:1(9Z)); catalyst: Cardiolipin synthase (CMP-forming) (CRD1); EC 2.7.8.41
10. CL(15:0/15:1(11Z)/15:1(11Z)/15:1(9Z)) => CL(15:0/15:1(11Z)/15:1(11Z)/15:1(9Z)) (the change is not specified)
11. CL(15:0/15:1(11Z)/15:1(11Z)/15:1(9Z)) => 1-MLCL(0:0/16:0/16:0/16:0); catalyst: lipase Cldp1 (CENPK1137D_3078)
12. 1-MLCL(0:0/16:0/16:0/16:0) => 2-MLCL(16:0/16:0/16:0/0:0)
13. 2-MLCL(16:0/16:0/16:0/0:0) => 2-MLCL(16:0/16:0/16:0/0:0) (the change is not specified)
14. 2-MLCL(16:0/16:0/16:0/0:0) => CL(15:0/15:1(11Z)/15:1(11Z)/15:1(9Z)); catalyst: transacylase Taz1p (CENPK1137D_1833)